# Cardiolipin Biosynthesis CL(22:6(4Z,7Z,10Z,13Z,16Z,19Z)/22:5(7Z,10Z,13Z,16Z,19Z)/18:0/16:0) (SMP0342416)

Organism: Mus musculus
Category: Metabolite Pathway / Metabolic

## Summary
Cardiolipin (CL) is an important component of the inner mitochondrial membrane where it constitutes about 20% of the total lipid composition. It is essential for the optimal function of numerous enzymes that are involved in mitochondrial energy metabolism (Wikipedia). Cardiolipin biosynthesis occurs mainly in the mitochondria, but there also exists an alternative synthesis route for CDP-diacylglycerol that takes place in the endoplasmic reticulum. This second route may supplement this pathway. All membrane-localized enzymes are coloured dark green in the image. First, dihydroxyacetone phosphate (or glycerone phosphate) from glycolysis is used by the cytosolic enzyme glycerol-3-phosphate dehydrogenase [NAD(+)] to synthesize sn-glycerol 3-phosphate. Second, the mitochondrial outer membrane enzyme glycerol-3-phosphate acyltransferase esterifies an acyl-group to the sn-1 position of sn-glycerol 3-phosphate to form 1-acyl-sn-glycerol 3-phosphate (lysophosphatidic acid or LPA). Third, the enzyme 1-acyl-sn-glycerol-3-phosphate acyltransferase converts LPA into phosphatidic acid (PA or 1,2-diacyl-sn-glycerol 3-phosphate) by esterifying an acyl-group to the sn-2 position of the glycerol backbone. PA is then transferred to the inner mitochondrial membrane to continue cardiolipin synthesis. Fourth, magnesium-dependent phosphatidate cytidylyltransferase catalyzes the conversion of PA into CDP-diacylglycerol. Fifth, CDP-diacylglycerol--glycerol-3-phosphate 3-phosphatidyltransferase synthesizes phosphatidylglycerophosphate (PGP). Sixth, phosphatidylglycerophosphatase and protein-tyrosine phosphatase dephosphorylates PGP to form phosphatidylglycerol (PG). Last, cardiolipin synthase catalyzes the synthesis of cardiolipin by transferring a phosphatidyl group from a second CDP-diacylglycerol to PG. It requires a divalent metal cation cofactor.

## References
PMID 3027100, PMID 3755721, PMID 3015943, PMID 1721057, PMID 16682971, PMID 16141072